One subsystem of model_aferrooxidans_v4_clone (jcapels/boimmg), a genome-scale metabolic model of an organism or community that the file does not name: 24 reactions and 17 genes.

1. N-Acetylornithine + 2-Oxoglutarate <=> N-Acetyl-L-glutamate 5-semialdehyde + L-Glutamate, EC 2.6.1.11
   2-Oxoglutarate + N-Acetylornithine <-> L-Glutamate + N-Acetyl-L-glutamate 5-semialdehyde  (inside)
   Genes: AFER_RS06120 or AFER_RS04845
   KEGG R02283

2. L-Phenylalanine + 2-Oxoglutarate <=> Phenylpyruvate + L-Glutamate, EC 2.6.1.57, 2.6.1.5, 2.6.1.1, 2.6.1.9
   2-Oxoglutarate + L-Phenylalanine <-> L-Glutamate + Phenylpyruvate  (inside)
   Genes: hisC or AFER_RS07925
   KEGG R00694

3. L-Isoleucine + 2-Oxoglutarate <=> (S)-3-Methyl-2-oxopentanoic acid + L-Glutamate, EC 2.6.1.42
   L-Isoleucine + 2-Oxoglutarate <-> L-Glutamate + (S)-3-Methyl-2-oxopentanoic acid  (inside)
   Genes: ilvE
   KEGG R02199

4. L-Valine + 2-Oxoglutarate <=> 3-Methyl-2-oxobutanoic acid + L-Glutamate, EC 2.6.1.42, 2.6.1.6
   2-Oxoglutarate + L-Valine <-> L-Glutamate + 3-Methyl-2-oxobutanoic acid  (inside)
   Genes: ilvE
   KEGG R01214

5. L-Leucine + 2-Oxoglutarate <=> 4-Methyl-2-oxopentanoate + L-Glutamate, EC 2.6.1.42, 2.6.1.67, 2.6.1.6
   L-Leucine + 2-Oxoglutarate <-> L-Glutamate + 4-Methyl-2-oxopentanoate  (inside)
   Genes: ilvE
   KEGG R01090

6. L-Aspartate + 2-Oxoglutarate <=> Oxaloacetate + L-Glutamate, EC 2.6.1.1
   L-Aspartate + 2-Oxoglutarate <-> L-Glutamate + Oxaloacetate  (inside)
   Genes: AFER_RS07925
   KEGG R00355

7. L-Tyrosine + 2-Oxoglutarate <=> 3-(4-Hydroxyphenyl)pyruvate + L-Glutamate, EC 2.6.1.57, 2.6.1.5, 2.6.1.1, 2.6.1.9
   L-Tyrosine + 2-Oxoglutarate <-> L-Glutamate + 3-(4-Hydroxyphenyl)pyruvate  (inside)
   Genes: hisC or AFER_RS07925
   KEGG R00734

8. (2R,3S)-3-Isopropylmalate + NAD+ <=> 4-Methyl-2-oxopentanoate + CO2 + NADH + H+, EC 1.1.1.85
   NAD+ + (2R,3S)-3-Isopropylmalate <-> H+ + NADH + 4-Methyl-2-oxopentanoate + CO2  (inside)
   Genes: AFER_RS07950
   KEGG R10052

9. (R)-2,3-Dihydroxy-3-methylbutanoate <=> 3-Methyl-2-oxobutanoic acid + H2O, EC 4.2.1.9
   (R)-2,3-Dihydroxy-3-methylbutanoate <-> H2O + 3-Methyl-2-oxobutanoic acid  (inside)
   Genes: ilvD
   KEGG R04441

10. Acetyl-CoA + 3-Methyl-2-oxobutanoic acid + H2O => alpha-Isopropylmalate + CoA, EC 2.3.3.13
   H2O + 3-Methyl-2-oxobutanoic acid + Acetyl-CoA -> alpha-Isopropylmalate + CoA  (inside)
   Genes: leuA or AFER_RS07960
   KEGG R01213

11. (2R,3S)-3-Isopropylmalate <=> alpha-Isopropylmalate, EC 4.2.1.33
   (2R,3S)-3-Isopropylmalate <-> alpha-Isopropylmalate  (inside)
   Genes: leuD or leuC or AFER_RS07275
   KEGG R10170

12. alpha-Isopropylmalate <=> 2-Isopropylmaleate + H2O, EC 4.2.1.33
   alpha-Isopropylmalate <-> H2O + 2-Isopropylmaleate  (inside)
   Genes: leuD or AFER_RS07275 or leuC
   KEGG R03968

13. (2R,3S)-3-Isopropylmalate <=> 2-Isopropylmaleate + H2O, EC 4.2.1.33
   (2R,3S)-3-Isopropylmalate <-> H2O + 2-Isopropylmaleate  (inside)
   Genes: leuD or AFER_RS07275 or leuC
   KEGG R04001

14. L-Aspartate 4-semialdehyde + Orthophosphate + NADP+ => 4-Phospho-L-aspartate + NADPH + H+, EC 1.2.1.11
   H+ + 4-Phospho-L-aspartate + NADPH -> NADP+ + L-Aspartate 4-semialdehyde + Orthophosphate  (inside)
   Genes: asd
   KEGG R02291

15. (R)-2,3-Dihydroxy-3-methylbutanoate + NADP+ <=> 3-Hydroxy-3-methyl-2-oxobutanoic acid + NADPH + H+, EC 1.1.1.86
   NADP+ + (R)-2,3-Dihydroxy-3-methylbutanoate <-> H+ + NADPH + 3-Hydroxy-3-methyl-2-oxobutanoic acid  (inside)
   Genes: ilvC
   KEGG R04440

16. (S)-2-Acetolactate <=> 3-Hydroxy-3-methyl-2-oxobutanoic acid, EC 1.1.1.86, 5.4.99.3
   (S)-2-Acetolactate <-> 3-Hydroxy-3-methyl-2-oxobutanoic acid  (inside)
   Genes: ilvC
   KEGG R05071

17. 2-Oxobutanoate + CO2 + NADH + H+ <=> D-erythro-3-Methylmalate + NAD+, EC 1.1.1.85
   H+ + 2-Oxobutanoate + NADH + CO2 <-> D-erythro-3-Methylmalate + NAD+  (inside)
   Genes: AFER_RS07950
   KEGG R00994

18. (R)-2,3-Dihydroxy-3-methylpentanoate => (S)-3-Methyl-2-oxopentanoic acid + H2O, EC 4.2.1.9
   (R)-2,3-Dihydroxy-3-methylpentanoate -> H2O + (S)-3-Methyl-2-oxopentanoic acid  (inside)
   Genes: ilvD
   KEGG R05070

19. (S)-2-Acetolactate + CO2 <=> 2 Pyruvate, EC 2.2.1.6
   CO2 + (S)-2-Acetolactate <-> 2 Pyruvate  (inside)
   Genes: AFER_RS08015 or AFER_RS08300 or AFER_RS08020
   KEGG R00226

20. Pyruvate + 2-Oxobutanoate <=> (S)-2-Aceto-2-hydroxybutanoate + CO2, EC 2.2.1.6
   2-Oxobutanoate + Pyruvate <-> (S)-2-Aceto-2-hydroxybutanoate + CO2  (inside)
   Genes: AFER_RS08020 or AFER_RS08300 or AFER_RS08015
   KEGG R08648

21. (S)-2-Aceto-2-hydroxybutanoate <=> (R)-3-Hydroxy-3-methyl-2-oxopentanoate, EC 1.1.1.86, 5.4.99.3
   (S)-2-Aceto-2-hydroxybutanoate <-> (R)-3-Hydroxy-3-methyl-2-oxopentanoate  (inside)
   Genes: ilvC
   KEGG R05069

22. (R)-2,3-Dihydroxy-3-methylpentanoate + NADP+ <=> (R)-3-Hydroxy-3-methyl-2-oxopentanoate + NADPH + H+, EC 1.1.1.86
   (R)-2,3-Dihydroxy-3-methylpentanoate + NADP+ <-> H+ + (R)-3-Hydroxy-3-methyl-2-oxopentanoate + NADPH  (inside)
   Genes: ilvC
   KEGG R05068

23. (2R,3S)-3-Isopropylmalate + NAD+ <=> (2S)-2-Isopropyl-3-oxosuccinate + NADH + H+, EC 1.1.1.85
   NAD+ + (2R,3S)-3-Isopropylmalate <-> H+ + NADH + (2S)-2-Isopropyl-3-oxosuccinate  (inside)
   Genes: AFER_RS07950
   KEGG R04426

24. (2S)-2-Isopropyl-3-oxosuccinate => 4-Methyl-2-oxopentanoate + CO2, EC 1.1.1.85
   (2S)-2-Isopropyl-3-oxosuccinate -> 4-Methyl-2-oxopentanoate + CO2  (inside)
   Genes: AFER_RS07950
   KEGG R01652

Genes: AFER_RS07950, ilvC, AFER_RS08020, AFER_RS08300, AFER_RS08015, AFER_RS06120, AFER_RS04845, asd, ilvD, leuD, leuC, AFER_RS07275, hisC, AFER_RS07925, ilvE, leuA, AFER_RS07960

Subsystem: 2-Oxocarboxylic acid metabolism